Cardiolipin Biosynthesis CL(16:0/16:1(9Z)/16:0/18:2(9Z,12Z)) (SMP0068507, PW069520)

Organism: Mus musculus
Category: Metabolic

Summary
Cardiolipin (CL) is an important component of the inner mitochondrial membrane where it constitutes about 20% of the total lipid composition. It is essential for the optimal function of numerous enzymes that are involved in mitochondrial energy metabolism (Wikipedia). Cardiolipin biosynthesis occurs mainly in the mitochondria, but there also exists an alternative synthesis route for CDP-diacylglycerol that takes place in the endoplasmic reticulum. This second route may supplement this pathway. All membrane-localized enzymes are coloured dark green in the image. First, dihydroxyacetone phosphate (or glycerone phosphate) from glycolysis is used by the cytosolic enzyme glycerol-3-phosphate dehydrogenase [NAD(+)] to synthesize sn-glycerol 3-phosphate. Second, the mitochondrial outer membrane enzyme glycerol-3-phosphate acyltransferase esterifies an acyl-group to the sn-1 position of sn-glycerol 3-phosphate to form 1-acyl-sn-glycerol 3-phosphate (lysophosphatidic acid or LPA). Third, the enzyme 1-acyl-sn-glycerol-3-phosphate acyltransferase converts LPA into phosphatidic acid (PA or 1,2-diacyl-sn-glycerol 3-phosphate) by esterifying an acyl-group to the sn-2 position of the glycerol backbone. PA is then transferred to the inner mitochondrial membrane to continue cardiolipin synthesis. Fourth, magnesium-dependent phosphatidate cytidylyltransferase catalyzes the conversion of PA into CDP-diacylglycerol. Fifth, CDP-diacylglycerol--glycerol-3-phosphate 3-phosphatidyltransferase synthesizes phosphatidylglycerophosphate (PGP). Sixth, phosphatidylglycerophosphatase and protein-tyrosine phosphatase dephosphorylates PGP to form phosphatidylglycerol (PG). Last, cardiolipin synthase catalyzes the synthesis of cardiolipin by transferring a phosphatidyl group from a second CDP-diacylglycerol to PG. It requires a divalent metal cation cofactor.

Proteins
Glycerol-3-phosphate acyltransferase 1, mitochondrial (Gpam, Q61586); Phosphatidylglycerophosphatase and protein-tyrosine phosphatase 1 (Ptpmt1, Q66GT5); CDP-diacylglycerol--glycerol-3-phosphate 3-phosphatidyltransferase, mitochondrial (Pgs1, Q8BHF7); Phosphatidate cytidylyltransferase 2 (Cds2, Q99L43); 1-acyl-sn-glycerol-3-phosphate acyltransferase epsilon (Agpat5, Q9D1E8); Cardiolipin synthase (CMP-forming) (Crls1, Q80ZM8); Glycerol-3-phosphate dehydrogenase [NAD(+)], cytoplasmic (Gpd1, P13707)

Metabolites
CDP-DG(16:0/16:1(9Z)); CDP-DG(16:0/18:2(9Z,12Z)); CL(16:0/16:1(9Z)/16:0/18:2(9Z,12Z)); Coenzyme A; Cytidine monophosphate; Cytidine triphosphate; Dihydroxyacetone phosphate; Glycerol 3-phosphate; Hydrogen Ion; LPA(16:0/0:0); NAD; NADH; PA(16:0/16:1(9Z)); PG(16:0/16:1(9Z)); PGP(16:0/16:1(9Z)); Palmitoleyl-CoA; Palmityl-CoA; Phosphate; Pyrophosphate; Water

Reactions
1. NADH + Dihydroxyacetone phosphate + Hydrogen Ion => NAD + Glycerol 3-phosphate; catalysed by Glycerol-3-phosphate dehydrogenase [NAD(+)], cytoplasmic (Gpd1)
2. Palmityl-CoA + Glycerol 3-phosphate => Coenzyme A + LPA(16:0/0:0); catalysed by Glycerol-3-phosphate acyltransferase 1, mitochondrial (Gpam)
3. LPA(16:0/0:0) + Palmitoleyl-CoA => Coenzyme A + PA(16:0/16:1(9Z)); catalysed by 1-acyl-sn-glycerol-3-phosphate acyltransferase epsilon (Agpat5)
4. Transport: PA(16:0/16:1(9Z)) [Mitochondrial Outer Membrane] => PA(16:0/16:1(9Z)) [Mitochondrial Inner Membrane]
5. Cytidine triphosphate + PA(16:0/16:1(9Z)) => CDP-DG(16:0/16:1(9Z)) + Pyrophosphate; catalysed by Phosphatidate cytidylyltransferase 2 (Cds2); EC 2.7.7.41
6. CDP-DG(16:0/16:1(9Z)) + Glycerol 3-phosphate => PGP(16:0/16:1(9Z)) + Cytidine monophosphate; catalysed by CDP-diacylglycerol--glycerol-3-phosphate 3-phosphatidyltransferase, mitochondrial (Pgs1); EC 2.7.8.5
7. PGP(16:0/16:1(9Z)) + Water => PG(16:0/16:1(9Z)) + Phosphate; catalysed by Phosphatidylglycerophosphatase and protein-tyrosine phosphatase 1 (Ptpmt1)
8. PG(16:0/16:1(9Z)) + CDP-DG(16:0/18:2(9Z,12Z)) => Cytidine monophosphate + CL(16:0/16:1(9Z)/16:0/18:2(9Z,12Z)); catalysed by Cardiolipin synthase (CMP-forming) (Crls1)

Linked pathways
Glycolysis via Dihydroxyacetone phosphate